KBase model GCF_000024325.1: Reactions with no subsystem (part 2 of 2)
Organism: Desulfohalobium retbaense DSM 5692
202 reactions and 140 genes.

96. 4-methyl-3-oxo-hexanoyl-ACP:NADP+ oxidoreductase (rxn05360_c0), EC 1.1.1.0
   NADPH + H+ + 4-methyl-3-oxo-hexanoyl-ACP <=> NADP + 4-methyl-3-hydroxy-hexanoyl-ACP  (cytosol)
   Genes: DRET_RS07070

97. 4-methyl-3-hydroxy-hexanoyl-ACP hydro-lyase (rxn05361_c0), EC 4.2.1.0
   4-methyl-3-hydroxy-hexanoyl-ACP => H2O + 4-methyl-trans-hex-2-enoyl-ACP  (cytosol)

98. 4-methyl-trans-hex-2-enoyl-ACP:NAD+ oxidoreductase (A-specific) (rxn05433_c0), EC 1.3.1.0
   NADH + H+ + 4-methyl-trans-hex-2-enoyl-ACP => NAD + 4-methyl-hexanoyl-ACP  (cytosol)
   Genes: DRET_RS09840

99. 4-methyl-hexanoyl-ACP:malonyl-[acyl-carrier-protein] C-acyltransferase (decarboxylating) (rxn05363_c0), EC 2.3.1.0
   Malonyl-acyl-carrierprotein- + 4-methyl-hexanoyl-ACP => CO2 + ACP + 6-methyl-3-oxo-octanoyl-ACP  (cytosol)
   Genes: DRET_RS07085 and DRET_RS07065

100. 6-methyl-3-oxo-octanoyl-ACP:NADP+ oxidoreductase (rxn05364_c0), EC 1.1.1.0
   NADPH + H+ + 6-methyl-3-oxo-octanoyl-ACP <=> NADP + 6-methyl-3-hydroxy-octanoyl-ACP  (cytosol)
   Genes: DRET_RS07070

101. 6-methyl-3-hydroxy-octanoyl-ACP hydro-lyase (rxn05365_c0), EC 4.2.1.0
   6-methyl-3-hydroxy-octanoyl-ACP => H2O + 6-methyl-trans-oct-2-enoyl-ACP  (cytosol)

102. 6-methyl-trans-oct-2-enoyl-ACP:NAD+ oxidoreductase (A-specific) (rxn05434_c0), EC 1.3.1.0
   NADH + H+ + 6-methyl-trans-oct-2-enoyl-ACP => NAD + 6-methyl-octanoyl-ACP  (cytosol)
   Genes: DRET_RS09840

103. 6-methyl-octanoyl-ACP:malonyl-[acyl-carrier-protein] C-acyltransferase (decarboxylating) (rxn05367_c0), EC 2.3.1.0
   Malonyl-acyl-carrierprotein- + 6-methyl-octanoyl-ACP => CO2 + ACP + 8-methyl-3-oxo-decanoyl-ACP  (cytosol)
   Genes: DRET_RS07085 and DRET_RS07065

104. 8-methyl-3-oxo-decanoyl-ACP:NADP+ oxidoreductase (rxn05368_c0), EC 1.1.1.0
   NADPH + H+ + 8-methyl-3-oxo-decanoyl-ACP <=> NADP + 8-methyl-3-hydroxy-decanoyl-ACP  (cytosol)
   Genes: DRET_RS07070

105. 8-methyl-3-hydroxy-decanoyl-ACP hydro-lyase (rxn05369_c0), EC 4.2.1.0
   8-methyl-3-hydroxy-decanoyl-ACP => H2O + 8-methyl-trans-dec-2-enoyl-ACP  (cytosol)

106. 8-methyl-trans-dec-2-enoyl-ACP:NAD+ oxidoreductase (A-specific) (rxn05435_c0), EC 1.3.1.0
   NADH + H+ + 8-methyl-trans-dec-2-enoyl-ACP => NAD + 8-methyl-decanoyl-ACP  (cytosol)
   Genes: DRET_RS09840

107. 8-methyl-decanoyl-ACP:malonyl-[acyl-carrier-protein] C-acyltransferase (decarboxylating) (rxn05371_c0), EC 2.3.1.0
   Malonyl-acyl-carrierprotein- + 8-methyl-decanoyl-ACP => CO2 + ACP + 10-methyl-3-oxo-dodecanoyl-ACP  (cytosol)
   Genes: DRET_RS07085 and DRET_RS07065

108. 10-methyl-3-oxo-dodecanoyl-ACP:NADP+ oxidoreductase (rxn05372_c0), EC 1.1.1.0
   NADPH + H+ + 10-methyl-3-oxo-dodecanoyl-ACP <=> NADP + 10-methyl-3-hydroxy-dodecanoyl-ACP  (cytosol)
   Genes: DRET_RS07070

109. 10-methyl-3-hydroxy-dodecanoyl-ACP hydro-lyase (rxn05373_c0), EC 4.2.1.0
   10-methyl-3-hydroxy-dodecanoyl-ACP => H2O + 10-methyl-trans-dodec-2-enoyl-ACP  (cytosol)

110. 10-methyl-trans-dodec-2-enoyl-ACP:NAD+ oxidoreductase (A-specific) (rxn05436_c0), EC 1.3.1.0
   NADH + H+ + 10-methyl-trans-dodec-2-enoyl-ACP => NAD + 10-methyl-dodecanoyl-ACP  (cytosol)
   Genes: DRET_RS09840

111. 10-methyl-dodecanoyl-ACP:malonyl-[acyl-carrier-protein] C-acyltransferase (decarboxylating) (rxn05375_c0), EC 2.3.1.0
   Malonyl-acyl-carrierprotein- + 10-methyl-dodecanoyl-ACP => CO2 + ACP + 12-methyl-3-oxo-tetra-decanoyl-ACP  (cytosol)
   Genes: DRET_RS07085 and DRET_RS07065

112. 12-methyl-3-oxo-tetra-decanoyl-ACP:NADP+ oxidoreductase (rxn05376_c0), EC 1.1.1.0
   NADPH + H+ + 12-methyl-3-oxo-tetra-decanoyl-ACP <=> NADP + 12-methyl-3-hydroxy-tetra-decanoyl-ACP  (cytosol)
   Genes: DRET_RS07070

113. 12-methyl-3-hydroxy-tetra-decanoyl-ACP hydro-lyase (rxn05377_c0), EC 4.2.1.0
   12-methyl-3-hydroxy-tetra-decanoyl-ACP => H2O + 12-methyl-trans-tetra-dec-2-enoyl-ACP  (cytosol)

114. 12-methyl-trans-tetra-dec-2-enoyl-ACP:NAD+ oxidoreductase (A-specific) (rxn05437_c0), EC 1.3.1.0
   NADH + H+ + 12-methyl-trans-tetra-dec-2-enoyl-ACP => NAD + 12-methyl-tetra-decanoyl-ACP  (cytosol)
   Genes: DRET_RS09840

115. 12-methyl-tetra-decanoyl-ACP:malonyl-[acyl-carrier-protein] C-acyltransferase (decarboxylating) (rxn05379_c0), EC 2.3.1.0
   Malonyl-acyl-carrierprotein- + 12-methyl-tetra-decanoyl-ACP => CO2 + ACP + 14-methyl-3-oxo-hexa-decanoyl-ACP  (cytosol)
   Genes: DRET_RS07085 and DRET_RS07065

116. 14-methyl-3-oxo-hexa-decanoyl-ACP:NADP+ oxidoreductase (rxn05380_c0), EC 1.1.1.0
   NADPH + H+ + 14-methyl-3-oxo-hexa-decanoyl-ACP <=> NADP + 14-methyl-3-hydroxy-hexa-decanoyl-ACP  (cytosol)
   Genes: DRET_RS07070

117. 14-methyl-3-hydroxy-hexa-decanoyl-ACP hydro-lyase (rxn05381_c0), EC 4.2.1.0
   14-methyl-3-hydroxy-hexa-decanoyl-ACP => H2O + 14-methyl-trans-hexa-dec-2-enoyl-ACP  (cytosol)

118. 14-methyl-trans-hexa-dec-2-enoyl-ACP:NAD+ oxidoreductase (A-specific) (rxn05438_c0), EC 1.3.1.0
   NADH + H+ + 14-methyl-trans-hexa-dec-2-enoyl-ACP => NAD + 14-methyl-hexa-decanoyl-ACP  (cytosol)
   Genes: DRET_RS09840

119. anteisoheptadecanoyl-lipoteichoic acid synthesis (n=24), linked, N-acetylglucosamine substituted (rxn10311_c0), EC 2.7.8.-
   24 UDP-N-acetylglucosamine + Anteisoheptadecanoyllipoteichoic acid (n=24), linked, unsubstituted <=> 24 UDP + Anteisoheptadecanoyllipoteichoic acid (n=24), linked, N-acetyl-D-glucosamine  (cytosol)
   Genes: DRET_RS01975

120. citrate hydroxymutase (rxn00973_c0), EC 4.2.1.3
   Citrate <=> Isocitrate  (cytosol)
   Genes: DRET_RS08870

121. DNA replication (rxn13783_c0)
   => DNA replication  (cytosol)
   Genes: DRET_RS02515 and DRET_RS00420 and DRET_RS12380 and DRET_RS05635 and DRET_RS06975 and DRET_RS09470 and DRET_RS12390 and DRET_RS11475 and DRET_RS12395 and DRET_RS08595 and DRET_RS12385 and DRET_RS03955 and DRET_RS12020 and DRET_RS04040

122. aminopeptidase (rxn12637_c0), EC 3.4.13.18
   H2O + gly-asp-L <=> Glycine + L-Aspartate  (cytosol)
   Genes: DRET_RS10200 or (DRET_RS01750 and DRET_RS03625)

123. Gly-Phe aminopeptidase (rxn12846_c0), EC 3.4.11.2
   H2O + Gly-Phe <=> Glycine + L-Phenylalanine  (cytosol)
   Genes: DRET_RS10200 or (DRET_RS01750 and DRET_RS03625)

124. aminopeptidase (rxn12641_c0), EC 3.4.13.18
   H2O + L-alanylglycine <=> Glycine + L-Alanine  (cytosol)
   Genes: DRET_RS10200 or (DRET_RS01750 and DRET_RS03625)

125. Gly-Try aminopeptidase (rxn12847_c0), EC 3.4.11.2
   H2O + Gly-Tyr <=> Glycine + L-Tyrosine  (cytosol)
   Genes: DRET_RS10200 or (DRET_RS01750 and DRET_RS03625)

126. aminopeptidase (rxn12646_c0), EC 3.4.13.18
   H2O + Gly-Gln <=> Glycine + L-Glutamine  (cytosol)
   Genes: DRET_RS10200 or (DRET_RS01750 and DRET_RS03625)

127. Gly-Cys aminopeptidase (rxn12844_c0), EC 3.4.11.2
   H2O + Gly-Cys <=> Glycine + L-Cysteine  (cytosol)
   Genes: DRET_RS10200 or (DRET_RS01750 and DRET_RS03625)

128. methionyl aminopeptidase (rxn12634_c0)
   H2O + gly-glu-L <=> L-Glutamate + Glycine  (cytosol)
   Genes: DRET_RS10200 or (DRET_RS01750 and DRET_RS03625)

129. methionyl aminopeptidase (rxn12640_c0)
   H2O + ala-L-glu-L <=> L-Glutamate + L-Alanine  (cytosol)
   Genes: DRET_RS10200 or (DRET_RS01750 and DRET_RS03625)

130. 4-Hydroxy-L-glutamate:2-oxoglutarate aminotransferase (rxn02339_c0), EC 2.6.1.23
   2-Oxoglutarate + 4-Hydroxy-L-glutamate <=> L-Glutamate + 4-Hydroxy-2-oxoglutarate  (cytosol)
   Genes: DRET_RS00400 and DRET_RS07235 and DRET_RS10120

131. methionyl aminopeptidase (rxn12644_c0)
   H2O + ala-L-Thr-L <=> L-Alanine + L-Threonine  (cytosol)
   Genes: DRET_RS10200 or (DRET_RS01750 and DRET_RS03625)

132. aminopeptidase (rxn12639_c0), EC 3.4.13.18
   H2O + Ala-Gln <=> L-Alanine + L-Glutamine  (cytosol)
   Genes: DRET_RS10200 or (DRET_RS01750 and DRET_RS03625)

133. aminopeptidase (rxn12633_c0), EC 3.4.13.18
   H2O + ala-L-asp-L <=> L-Alanine + L-Aspartate  (cytosol)
   Genes: DRET_RS10200 or (DRET_RS01750 and DRET_RS03625)

134. aminopeptidase (rxn12642_c0), EC 3.4.13.18
   H2O + Ala-His <=> L-Alanine + L-Histidine  (cytosol)
   Genes: DRET_RS10200 or (DRET_RS01750 and DRET_RS03625)

135. methionyl aminopeptidase (rxn12636_c0)
   H2O + H+ + met-L-ala-L <=> L-Alanine + L-Methionine  (cytosol)
   Genes: DRET_RS10200 or (DRET_RS01750 and DRET_RS03625)

136. aminopeptidase (rxn12635_c0), EC 3.4.13.18
   H2O + Gly-Met <=> Glycine + L-Methionine  (cytosol)
   Genes: DRET_RS10200 or (DRET_RS01750 and DRET_RS03625)

137. Gly-Leu aminopeptidase (rxn12845_c0), EC 3.4.11.2
   H2O + Gly-Leu <=> Glycine + L-Leucine  (cytosol)
   Genes: DRET_RS10200 or (DRET_RS01750 and DRET_RS03625)

138. methionyl aminopeptidase (rxn12645_c0)
   H2O + gly-asn-L <=> Glycine + L-Asparagine  (cytosol)
   Genes: DRET_RS10200 or (DRET_RS01750 and DRET_RS03625)

139. NAD kinase (dTTP) (rxn10060_c0), EC 2.7.1.23
   NAD + TTP <=> NADP + H+ + dTDP  (cytosol)
   Genes: DRET_RS02480

140. palmitoyl-lipoteichoic acid synthesis (n=24), linked, N-acetylglucosamine substituted (rxn10307_c0), EC 2.7.8.-
   24 UDP-N-acetylglucosamine + Palmitoyllipoteichoic acid (n=24), linked, unsubstituted <=> 24 UDP + Palmitoyllipoteichoic acid (n=24), linked, N-acetyl-D-glucosamine  (cytosol)
   Genes: DRET_RS01975

141. methionyl aminopeptidase (rxn12638_c0)
   H2O + gly-pro-L => Glycine + L-Proline  (cytosol)
   Genes: DRET_RS10200 or (DRET_RS01750 and DRET_RS03625)

142. FACOAL150(anteiso) (rxn05248_c0), EC 6.2.1.3
   ATP + CoA + fa4 => PPi + AMP + fa4coa  (cytosol)
   Genes: DRET_RS00205 and DRET_RS08805 and DRET_RS08300

143. pyruvate ferredoxin oxidoreductase (rxn05938_c0), EC 1.2.7.1
   CO2 + Acetyl-CoA + H+ + Reducedferredoxin <=> CoA + Pyruvate + Oxidizedferredoxin  (cytosol)
   Genes: DRET_RS05190

144. 2-Acetolactate pyruvate-lyase (carboxylating) (rxn02185_c0), EC 2.2.1.6
   TPP + ALCTT <=> Pyruvate + 2-Hydroxyethyl-ThPP  (cytosol)
   Genes: DRET_RS08275 and DRET_RS08270

145. (S)-2-Aceto-2-hydroxybutanoate pyruvate-lyase (carboxylating) (rxn03194_c0), EC 2.2.1.6
   2-Oxobutyrate + 2-Hydroxyethyl-ThPP <=> TPP + 2-Aceto-2-hydroxybutanoate  (cytosol)
   Genes: DRET_RS08275 and DRET_RS08270

146. anteisopentadecanoyl-lipoteichoic acid synthesis (n=24), linked, N-acetylglucosamine substituted (rxn10314_c0), EC 2.7.8.-
   24 UDP-N-acetylglucosamine + Anteisopentadecanoyllipoteichoic acid (n=24), linked, unsubstituted <=> 24 UDP + Anteisopentadecanoyllipoteichoic acid (n=24), linked, N-acetyl-D-glucosamine  (cytosol)
   Genes: DRET_RS01975

147. NCAIR synthetase and NCAIR mutase (rxn05229_c0)
   ATP + H2CO3 + AIR => ADP + Phosphate + H+ + 5'-Phosphoribosyl-4-carboxy-5-aminoimidazole  (cytosol)
   Genes: DRET_RS01095

148. 14-methyl-trans-pentadec-2-enoyl-ACP:NAD+ oxidoreductase (A-specific) (rxn05450_c0), EC 1.3.1.0
   NADH + H+ + 14-methyl-trans-pentadec-2-enoyl-ACP => NAD + 14-methyl-pentadecanoyl-ACP  (cytosol)
   Genes: DRET_RS09840

149. Acetyl-CoA:carbon-dioxide ligase (ADP-forming) (rxn06673_c0), EC 6.4.1.2
   Acetyl-CoA + Carboxybiotin-carboxyl-carrier protein => Malonyl-CoA + Holo-[carboxylase]  (cytosol)
   Genes: DRET_RS05620

150. 10-methyl-trans-undec-2-enoyl-ACP:NAD+ oxidoreductase (A-specific) (rxn05448_c0), EC 1.3.1.0
   NADH + H+ + 10-methyl-trans-undec-2-enoyl-ACP => NAD + 10-methyl-undecanoyl-ACP  (cytosol)
   Genes: DRET_RS09840

151. 10-methyl-undecanoyl-ACP:malonyl-[acyl-carrier-protein] C-acyltransferase (decarboxylating) (rxn05425_c0), EC 2.3.1.0
   Malonyl-acyl-carrierprotein- + 10-methyl-undecanoyl-ACP => CO2 + ACP + 12-methyl-3-oxo-tridecanoyl-ACP  (cytosol)
   Genes: DRET_RS07085 and DRET_RS07065

152. 12-methyl-3-oxo-tridecanoyl-ACP:NADP+ oxidoreductase (rxn05426_c0), EC 1.1.1.0
   NADPH + H+ + 12-methyl-3-oxo-tridecanoyl-ACP <=> NADP + 12-methyl-3-hydroxy-tridecanoyl-ACP  (cytosol)
   Genes: DRET_RS07070

153. 6-methyl-trans-hept-2-enoyl-ACP:NAD+ oxidoreductase (A-specific) (rxn05446_c0), EC 1.3.1.0
   NADH + H+ + 6-methyl-trans-hept-2-enoyl-ACP => NAD + 6-methyl-heptanoyl-ACP  (cytosol)
   Genes: DRET_RS09840

154. 6-methyl-heptanoyl-ACP:malonyl-[acyl-carrier-protein] C-acyltransferase (decarboxylating) (rxn05417_c0), EC 2.3.1.0
   Malonyl-acyl-carrierprotein- + 6-methyl-heptanoyl-ACP => CO2 + ACP + 8-methyl-3-oxo-nonanoyl-ACP  (cytosol)
   Genes: DRET_RS07085 and DRET_RS07065

155. 8-methyl-3-oxo-nonanoyl-ACP:NADP+ oxidoreductase (rxn05418_c0), EC 1.1.1.0
   NADPH + H+ + 8-methyl-3-oxo-nonanoyl-ACP <=> NADP + 8-methyl-3-hydroxy-nonanoyl-ACP  (cytosol)
   Genes: DRET_RS07070

156. guanylate kinase (GMP:dATP) (rxn09562_c0)
   H+ + dATP + GMP <=> GDP + dADP  (cytosol)
   Genes: DRET_RS01465

157. RNA transcription (rxn13784_c0)
   => RNA transcription  (cytosol)
   Genes: DRET_RS10180 and DRET_RS10335 and DRET_RS10330 and DRET_RS09465 and DRET_RS10710 and DRET_RS10095 and DRET_RS02465 and DRET_RS06930 and DRET_RS01540

158. aminopeptidase (rxn12643_c0), EC 3.4.13.18
   H2O + Ala-Leu => L-Alanine + L-Leucine  (cytosol)
   Genes: DRET_RS10200 or (DRET_RS01750 and DRET_RS03625)

159. FACOAL170(anteiso) (rxn05251_c0), EC 6.2.1.3
   ATP + CoA + fa12 => PPi + AMP + fa12coa  (cytosol)
   Genes: DRET_RS00205 and DRET_RS08805 and DRET_RS08300

160. Protein biosynthesis (rxn13782_c0)
   => Protein biosynthesis  (cytosol)
   Genes: DRET_RS04845 and DRET_RS10240 and DRET_RS10220 and DRET_RS10195 and DRET_RS10235 and DRET_RS00235 and DRET_RS10290 and DRET_RS11040 and DRET_RS01495 and DRET_RS07045 and DRET_RS10305 and DRET_RS10295 and DRET_RS10250 and DRET_RS10245 and DRET_RS07055 and DRET_RS10285 and DRET_RS10260 and DRET_RS10210 and DRET_RS02675 and DRET_RS10925 and DRET_RS11180 and DRET_RS09480 and DRET_RS10270 and DRET_RS10345 and DRET_RS05605 and DRET_RS10110 and DRET_RS10090 and DRET_RS03680 and DRET_RS03845 and DRET_RS10275 and DRET_RS10225 and DRET_RS10325 and DRET_RS01570 and DRET_RS08395 and DRET_RS00085 and DRET_RS00070 and DRET_RS08590 and DRET_RS02495 and DRET_RS00215 and DRET_RS01550 and DRET_RS10280 and DRET_RS08400 and DRET_RS00240 and DRET_RS07125 and DRET_RS10375 and DRET_RS05485 and DRET_RS00075 and DRET_RS00225 and DRET_RS07040 and DRET_RS10255 and DRET_RS08390 and DRET_RS10175 and DRET_RS00230 and DRET_RS10320 and DRET_RS10350 and DRET_RS10420 and DRET_RS10930 and DRET_RS10185 and DRET_RS10340 and DRET_RS10215 and DRET_RS05490 and DRET_RS05495 and DRET_RS01500 and DRET_RS06590 and DRET_RS10190 and DRET_RS01250 and DRET_RS03685 and DRET_RS07335 and DRET_RS09695 and DRET_RS10265 and DRET_RS10300 and DRET_RS10230 and DRET_RS02435

161. Adenosine 3',5'-bisphosphate 3'-phosphohydrolase (rxn00137_c0), EC 3.1.3.7
   H2O + Adenosine 3-5-bisphosphate => Phosphate + AMP  (cytosol)
   Genes: DRET_RS01780

162. 2-Acetolactate methylmutase (rxn02187_c0), EC 5.4.99.3
   ALCTT <=> 2-Oxo-3-hydroxyisovalerate  (cytosol)
   Genes: DRET_RS08265

163. 3-Oxooctodecanoyl-ACP:malonyl-[acyl-carrier-protein] C-acyltransferase (decarboxylating) (rxn05460_c0), EC 2.3.1.0
   hexadecanoyl-acp + Malonyl-acyl-carrierprotein- => CO2 + ACP + 3-Oxooctodecanoyl-ACP  (cytosol)
   Genes: DRET_RS07085 and DRET_RS07065

164. 3-Hydroxyoctodecanoyl-ACP:NADP+ oxidoreductase (rxn05461_c0), EC 1.1.1.0
   NADPH + H+ + 3-Oxooctodecanoyl-ACP <=> NADP + 3-Hydroxyoctodecanoyl-ACP  (cytosol)
   Genes: DRET_RS07070

165. isopentadecanoyl-lipoteichoic acid synthesis (n=24), linked, N-acetylglucosamine substituted (rxn10313_c0), EC 2.7.8.-
   24 UDP-N-acetylglucosamine + Isopentadecanoyllipoteichoic acid (n=24), linked, unsubstituted <=> 24 UDP + Isopentadecanoyllipoteichoic acid (n=24), linked, N-acetyl-D-glucosamine  (cytosol)
   Genes: DRET_RS01975

166. rxn04132 (rxn04132_c0)
   H2O + 5-Hydroxyisourate => CO2 + H+ + (R)-Allantoin  (cytosol)

167. isoheptadecanoyl-lipoteichoic acid synthesis (n=24), linked, N-acetylglucosamine substituted (rxn10310_c0), EC 2.7.8.-
   24 UDP-N-acetylglucosamine + Isoheptadecanoyllipoteichoic acid (n=24), linked, unsubstituted <=> 24 UDP + Isoheptadecanoyllipoteichoic acid (n=24), linked, N-acetyl-D-glucosamine  (cytosol)
   Genes: DRET_RS01975

168. FACOAL140(ISO) (rxn05247_c0), EC 6.2.1.3
   ATP + CoA + fa1 => PPi + AMP + fa1coa  (cytosol)
   Genes: DRET_RS00205 and DRET_RS08805 and DRET_RS08300

169. 4-methyl-trans-pent-2-enoyl-ACP:NAD+ oxidoreductase (A-specific) (rxn05445_c0), EC 1.3.1.0
   NADH + H+ + 4-methyl-trans-pent-2-enoyl-ACP => NAD + 4-methyl-pentanoyl-ACP  (cytosol)
   Genes: DRET_RS09840

170. 4-methyl-pentanoyl-ACP:malonyl-[acyl-carrier-protein] C-acyltransferase (decarboxylating) (rxn05413_c0), EC 2.3.1.0
   Malonyl-acyl-carrierprotein- + 4-methyl-pentanoyl-ACP => CO2 + ACP + 6-methyl-3-oxo-heptanoyl-ACP  (cytosol)
   Genes: DRET_RS07085 and DRET_RS07065

171. 6-methyl-3-oxo-heptanoyl-ACP:NADP+ oxidoreductase (rxn05414_c0), EC 1.1.1.0
   NADPH + H+ + 6-methyl-3-oxo-heptanoyl-ACP <=> NADP + 6-methyl-3-hydroxy-heptanoyl-ACP  (cytosol)
   Genes: DRET_RS07070

172. 12-methyl-trans-tridec-2-enoyl-ACP:NAD+ oxidoreductase (A-specific) (rxn05449_c0), EC 1.3.1.0
   NADH + H+ + 12-methyl-trans-tridec-2-enoyl-ACP => NAD + 12-methyl-tridecanoyl-ACP  (cytosol)
   Genes: DRET_RS09840

173. 12-methyl-tridecanoyl-ACP:malonyl-[acyl-carrier-protein] C-acyltransferase (decarboxylating) (rxn05429_c0), EC 2.3.1.0
   Malonyl-acyl-carrierprotein- + 12-methyl-tridecanoyl-ACP => CO2 + ACP + 14-methyl-3-oxo-pentadecanoyl-ACP  (cytosol)
   Genes: DRET_RS07085 and DRET_RS07065

174. 14-methyl-3-oxo-pentadecanoyl-ACP:NADP+ oxidoreductase (rxn05430_c0), EC 1.1.1.0
   NADPH + H+ + 14-methyl-3-oxo-pentadecanoyl-ACP <=> NADP + 14-methyl-3-hydroxy-pentadecanoyl-ACP  (cytosol)
   Genes: DRET_RS07070

175. Glycerone phosphate phosphohydrolase (alkaline optimum) (rxn00743_c0), EC 3.1.3.1, 3.1.3.2
   H2O + Glycerone-phosphate => Phosphate + Glycerone  (cytosol)
   Genes: DRET_RS11485

176. glycerol-3-phosphate: acyl-coa acyltransferase (16:0) (rxn10202_c0), EC 2.3.1.15
   H+ + Glycerol-3-phosphate + Palmitoyl-CoA => CoA + 1-hexadecanoyl-sn-glycerol 3-phosphate  (cytosol)
   Genes: DRET_RS11445 and DRET_RS07060

177. palmitoyl-1-acylglycerol-3-phosphate O-acyltransferase (rxn10211_c0), EC 2.3.1.51
   Palmitoyl-CoA + 1-hexadecanoyl-sn-glycerol 3-phosphate => CoA + 1,2-dihexadecanoyl-sn-glycerol 3-phosphate  (cytosol)
   Genes: DRET_RS09680 and DRET_RS06665

178. FACOAL170(ISO) (rxn05252_c0), EC 6.2.1.3
   ATP + CoA + fa11 => PPi + AMP + fa11coa  (cytosol)
   Genes: DRET_RS00205 and DRET_RS08805 and DRET_RS08300

179. D-glucose-6-phosphate aldose-ketose-isomerase (rxn00558_c0), EC 5.3.1.9
   D-glucose-6-phosphate <=> D-fructose-6-phosphate  (cytosol)
   Genes: DRET_RS12495

180. stearoyl-lipoteichoic acid synthesis (n=24), linked, N-acetylglucosamine substituted (rxn10309_c0), EC 2.7.8.-
   24 UDP-N-acetylglucosamine + Stearoyllipoteichoic acid (n=24), linked, unsubstituted <=> 24 UDP + Stearoyllipoteichoic acid (n=24), linked, N-acetyl-D-glucosamine  (cytosol)
   Genes: DRET_RS01975

181. FACOAL150(ISO) (rxn05249_c0), EC 6.2.1.3
   ATP + CoA + fa3 => PPi + AMP + fa3coa  (cytosol)
   Genes: DRET_RS00205 and DRET_RS08805 and DRET_RS08300

182. Dihydrolipoamide:NAD+ oxidoreductase (rxn01241_c0), EC 1.8.1.4
   NAD + Dihydrolipoamide <=> NADH + H+ + Lipoamide  (cytosol)
   Genes: DRET_RS07855

183. isohexadecanoyl-lipoteichoic acid synthesis (n=24), linked, N-acetylglucosamine substituted (rxn10315_c0), EC 2.7.8.-
   24 UDP-N-acetylglucosamine + Isohexadecanoyllipoteichoic acid (n=24), linked, unsubstituted <=> 24 UDP + Isohexadecanoyllipoteichoic acid (n=24), linked, N-acetyl-D-glucosamine  (cytosol)
   Genes: DRET_RS01975

184. 8-methyl-trans-non-2-enoyl-ACP:NAD+ oxidoreductase (A-specific) (rxn05447_c0), EC 1.3.1.0
   NADH + H+ + 8-methyl-trans-non-2-enoyl-ACP => NAD + 8-methyl-nonanoyl-ACP  (cytosol)
   Genes: DRET_RS09840

185. 8-methyl-nonanoyl-ACP:malonyl-[acyl-carrier-protein] C-acyltransferase (decarboxylating) (rxn05421_c0), EC 2.3.1.0
   Malonyl-acyl-carrierprotein- + 8-methyl-nonanoyl-ACP => CO2 + ACP + 10-methyl-3-oxo-undecanoyl-ACP  (cytosol)
   Genes: DRET_RS07085 and DRET_RS07065

186. 10-methyl-3-oxo-undecanoyl-ACP:NADP+ oxidoreductase (rxn05422_c0), EC 1.1.1.0
   NADPH + H+ + 10-methyl-3-oxo-undecanoyl-ACP <=> NADP + 10-methyl-3-hydroxy-undecanoyl-ACP  (cytosol)
   Genes: DRET_RS07070

187. 1,4-alpha-glucan-branching enzyme (rxn05740_c0)
   Phosphate + Glycogen <=> Glucose-1-phosphate + glycogen(n-1)  (cytosol)
   Genes: DRET_RS10840

188. rxn04133 (rxn04133_c0)
   H2O + 5-Hydroxyisourate => CO2 + H+ + Allantoin  (cytosol)

189. Acetamide amidohydrolase (rxn00231_c0), EC 3.5.1.4
   H2O + Acetamide => NH3 + Acetate  (cytosol)
   Genes: DRET_RS07435

190. myristoyl-lipoteichoic acid synthesis (n=24), linked, N-acetylglucosamine substituted (rxn10308_c0), EC 2.7.8.-
   24 UDP-N-acetylglucosamine + Myristoyllipoteichoic acid (n=24), linked, unsubstituted <=> 24 UDP + Myristoyllipoteichoic acid (n=24), linked, N-acetyl-D-glucosamine  (cytosol)
   Genes: DRET_RS01975

191. trans-Octodec-2-enoyl-ACP:NAD+ oxidoreductase (A-specific) (rxn05464_c0), EC 1.3.1.0
   NADH + H+ + trans-Octodec-2-enoyl-ACP => NAD + Octodecanoyl-ACP  (cytosol)
   Genes: DRET_RS09840

192. isotetradecanoyl-lipoteichoic acid synthesis (n=24), linked, N-acetylglucosamine substituted (rxn10312_c0), EC 2.7.8.-
   24 UDP-N-acetylglucosamine + Isotetradecanoyllipoteichoic acid (n=24), linked, unsubstituted <=> 24 UDP + Isotetradecanoyllipoteichoic acid (n=24), linked, N-acetyl-D-glucosamine  (cytosol)
   Genes: DRET_RS01975

193. 2-octaprenylphenol hydroxylase (rxn12225_c0)
   O2 + 2 2-Octaprenylphenol => 2 2-Octaprenyl-6-hydroxyphenol  (cytosol)

194. 2-octaprenyl-6-methoxyphenol hydroxylase (rxn12224_c0)
   O2 + 2-Octaprenyl-6-methoxyphenol => H2O + 2-Octaprenyl-6-methoxy-1,4-benzoquinone  (cytosol)

195. sulphite reductase (rxn05902_c0), EC 1.8.7.1
   6 H+ + Sulfite + 3 Reducedferredoxin => 3 H2O + H2S + 3 Oxidizedferredoxin  (cytosol)

196. menaquinone biosynthesis protein-related (rxn04675_c0), EC 2.5.1.64, 4.1.1.71, 4.1.3.-
   2-Oxoglutarate + H+ + Isochorismate => CO2 + Pyruvate + SHCHC  (cytosol)

197. 4-hydroxy-benzyl-alcohol dehydrogenase (rxn12239_c0)
   NAD + 4-Hydroxy-benzylalcohol => NADH + H+ + p-Hydroxybenzaldehyde  (cytosol)

198. rxn12008 (rxn12008_c0), EC 2.5.1.-
   Isopentenyldiphosphate + all-trans-Heptaprenyl diphosphate => PPi + H+ + Farnesylfarnesylgeraniol  (cytosol)

199. peptide-methionine:thioredoxin-disulfide S-oxidoreductase (rxn07438_c0), EC 1.8.4.12
   H2O + trdox + Peptide-L-methionine <=> trdrd + Peptide-L-methionine (R)-S-oxide  (cytosol)
   Genes: DRET_RS11340

200. hydrogen peroxide reductase (thioredoxin) (rxn09296_c0), EC 1.11.1.-
   H2O2 + trdrd => 2 H2O + trdox  (cytosol)
   Genes: DRET_RS09525 and DRET_RS06010

201. S-Adenosyl-L-methionine hydrolase (rxn00125_c0), EC 3.3.1.2
   H+ + 5-Methylthioadenosine + L-Homoserine => H2O + S-Adenosyl-L-methionine  (cytosol)

202. Spermidine synthase (rxn13085_c0)
   S-Adenosyl-L-methionine + Putrescine => CO2 + 5-Methylthioadenosine + Spermidine  (cytosol)